Capsella_rubella_SEED_model (dengxiao01/model_contorl): cis-vaccenate biosynthesis
Organism: Capsella rubella
3 reactions and 5 genes.
The model file names no subsystems; reactions are grouped by the subsystem or pathway that their identifiers have in BiGG, VMH, KEGG or MetaCyc, so a group may be only a fragment of its pathway.

- H2O + Cis-vaccenoyl-ACPs ⇌ H+ + ACP + (11Z)-octadec-11-enoate in the stroma_0. RXN-9555 (EC 3.1.2.14), encoded by Carubv10009296m or Carubv10007428m or Carubv10014026m.
- CO2 + ACP + 3-oxo-cis-vaccenoyl-ACPs → Malonyl-acyl-carrierprotein- + O-(S-9Z-hexadecenoylpantetheine-4'-phosphoryl)-L-serine residue in the stroma_0. FabF_d0 (EC 2.3.1.179), encoded by Carubv10026344m.
- NAD + Cis-vaccenoyl-ACPs ⇌ NADH + H+ + a ( 2-trans-11-cis)-octadeca-2,11-dienoyl-[acyl-carrier protein] in the stroma_0. 1.3.1.9-RXN, encoded by Carubv10013900m.

Genes: Carubv10026344m, Carubv10009296m, Carubv10007428m, Carubv10014026m, Carubv10013900m